iJO1366_heterologous (escher/escher.github.io): Exchange and demand reactions
Organism: an organism or community that the file does not name
328 reactions.

Boundary reactions, cytosol, leaves the system: P-Cresol; Aminoacetaldehyde; (2R,4S)-2-methyl-2,3,3,4-tetrahydroxytetrahydrofuran; Oxamate.

Boundary reactions, extracellular space, leaves the system: (R)-Propane-1,2-diol; (S)-Propane-1,2-diol; 1,4-alpha-D-glucan; 1,5-Diaminopentane; 2',3'-Cyclic AMP; 2',3'-Cyclic CMP; 2',3'-Cyclic GMP; 2',3'-Cyclic UMP; 2,3-diaminopropionate; Meso-2,6-Diaminoheptanedioate; 2-Dehydro-3-deoxy-D-gluconate; 3,4-Dihydroxyphenylacetaldehyde; 3 AMP; 3 CMP; Guanosine 3 phosphate; 3-hydroxycinnamic acid; 3-Hydroxypropanoate; 3-(3-hydroxy-phenyl)propionate; 3 UMP; 4-Aminobutanoate; 4-Hydroxyphenylacetaldehyde; 5-Dehydro-D-gluconate; 5-Methylthio-D-ribose; L-alanine-D-glutamate; L-alanine-D-glutamate-meso-2,6-diaminoheptanedioate; L-alanine-D-glutamate-meso-2,6-diaminoheptanedioate-D-alanine; L-alanine-L-glutamate; Acetate; Acetoacetate; Acetaldehyde; N-Acetyl-D-galactosamine; N-Acetyl-D-galactosamine 1-phosphate; N-Acetyl-D-glucosamine; N-Acetyl-D-glucosamine 1-phosphate; N-Acetyl-D-mannosamine; N-Acetylmuramate; N-Acetylneuraminate; 4-Amino-4-deoxy-L-arabinose modified core oligosaccharide lipid A; O-Acetyl-L-serine; Adenine; Adenosine; Adenosylcobalamin; Silver; Agmatine; 2-Oxoglutarate; ala__B; D-Alanine; L-Alanine; D-Alanyl-D-alanine; D-Allose; Allantoin; AMP; N-Acetyl-D-glucosamine(anhydrous)N-Acetylmuramic acid; L-Arabinose; Arbutin; Aerobactin minus Fe3; arbtn__fe3; L-Arginine; L-Ascorbate; L-Asparagine; Arsenite; L-Aspartate; Biotin; Butyrate (n-C4:0); Butanesulfonate; Cobinamide; Cob(I)alamin; Cadmium; Cys Gly; Choline; N,N'-diacetylchitobiose; Citrate; Chloramphenicol; CMP; CO2; Core oligosaccharide lipid A; Core oligosaccharide lipid A diphosphate; Coprogen; cpgn__un; L-Carnitine; D-Carnitine; Cytosine; Cu+; Hydrogen cyanide; Cyanate; D-Cysteine; L-Cysteine; Cytidine; dad__2; DAMP; Decanoate (n-C10:0); DCMP; Deoxycytidine; Dodecanoate (n-C12:0); DGMP; Deoxyguanosine; Dihydroxyacetone; DIMP C10H12N4O7P; Deoxyinosine; Dimethyl sulfide; Dimethyl sulfoxide; Dopamine; Doxorubicin; DTMP; DUMP; Deoxyuridine; (enterobacterial common antigen)x4 core oligosaccharide lipid A; Phosphoethanolamine KDO(2)-lipid (A); Enterochelin; Ethanolamine; Ethanesulfonate; Ethanol; D-Fructose 6-phosphate; Formaldehyde; Fe(III)dicitrate; Ferric 2,3-dihydroxybenzoylserine; Fe(III)hydroxamate; fe3hox__un; Ferrichrome; fecrm__un; Fe-enterobactin; Generic ferrioxamine-Fe-III; feoxam__un; Formate; D-Fructose; Fructoselysine; D-Fructuronate; L-Fucose; Fumarate; Fusidic acid; D-Glucose 1-phosphate; Sn-Glycero-3-phosphocholine; Sn-Glycero-3-phosphoethanolamine; Glycerophosphoglycerol; Sn-Glycero-3-phospho-1-inositol; Glycerophosphoserine; D-Glucose 6-phosphate; D-Galactose; gal__bD; Alpha-D-Galactose 1-phosphate; D-Galactarate; D-Galactonate; L-Galactonate; Galactitol; D-Galacturonate; D-Glucosamine; D-Glucosamine 6-phosphate; Gamma-butyrobetaine; GDP; D-Gluconate.

Boundary reactions, extracellular space, leaves the system: D-Glucarate; D-Glucuronate; D-Glucuronate 1-phosphate; L-Glutamine; L-Glutamate; Glycine; D-Glyceraldehyde; Glycine betaine; Glycerol; (R)-Glycerate; Glycerol 2-phosphate; Glycerol 3-phosphate; Glycolate; GMP; Guanosine; Oxidized glutathione; Reduced glutathione; GTP; Guanine; Hydrogen; Hydrogen peroxide; Hydrogen sulfide; Hepta-acylated core oligosaccharide lipid A (E. coli); Hepta-acylated KDO(2)-lipid (A); Hexadecanoate (n-C16:0); Hexadecenoate (n-C16:1); Mercury charged 2; L-Histidine; L-Homoserine; Hexanoate (n-C6:0); Hypoxanthine; L-Idonate; L-Isoleucine; IMP; Indole; Myo-Inositol; Inosine; Isethionic acid; KDO(2)-lipid IV(A); D-Lactate; L-Lactate; Lactose; L-Leucine; KDO(2)-lipid (A); Cold adapted KDO(2)-lipid (A); Lipoate; L-Lysine; L-Lyxose; D-Malate; L-Malate; Maltose; Maltohexaose; Maltopentaose; Maltotriose; Maltotetraose; D-Mannose; D-Mannose 6-phosphate; 2(alpha-D-Mannosyl)-D-glycerate; Melibiose; Methanol; D-Methionine; L-Methionine; metsox__R__L; metsox__S__L; Minocycline; Myo-Inositol hexakisphosphate; S-Methyl-L-methionine; D-Mannitol; Methanesulfonate; Nitrous oxide; Nicotinate; NMN; Nitric oxide; Nitrite; Nitrate; Novobiocin; (O16 antigen)x4 core oligosaccharide lipid A; O2; Superoxide anion; Octadecanoate (n-C18:0); Octadecenoate (n-C18:1); Octanoate (n-C8:0); Ornithine; Orotate; Phenylacetaldehyde; Phenethylamine; L-Phenylalanine; Protoheme; (R)-Pantothenate; Propionate (n-C3:0); Propanal; Phenylpropanoate; Phosphonate; L-Proline; L-Prolinylglycine; Psicoselysine; O-Phospho-L-serine; Putrescine; Pyridoxamine; Pyridoxal; Pyridoxine; Pyruvate; Quinate; Alpha-D-Ribose 5-phosphate; Rifampin; D-Ribose; L-Rhamnose; D-Sorbitol; D-Serine; L-Serine; Shikimate; Sulfur dioxide; Sulfite; Spermidine; Succinate; Sucrose; Sulfoacetate; D-tartrate; L-tartrate; Taurine; Thiocyanate; Thiamin; L-Threonine; L-Threonine O-3-phosphate; Thymine; Thymidine; Trimethylamine; Trimethylamine N-oxide; Trehalose; L-Tryptophan; Thiosulfate; Tetradecanoate (n-C14:0); Tetradecenoate (n-C14:1); Tetracycline; Tyramine; L-Tyrosine; Phosphotyrosine; UDP-N-acetyl-D-glucosamine; UDP-N-acetyl-D-galactosamine; UDPglucose; UDPgalactose; UDP-D-glucuronate; UMP; Uracil; Urea; Uridine; L-Valine; Xanthine; Xanthosine 5'-phosphate; Xanthosine.

Boundary reactions, extracellular space, leaves the system: D-Xylose; L-Xylulose.

Boundary reactions, extracellular space, both ways: Calcium; Chloride; Co2+; Copper; Fe2+; Iron (Fe3+); D-Glucose; H+; H2O; Potassium; Magnesium; Manganese; Molybdate; Sodium; Ammonium; Nickel; Phosphate; Selenate; Selenite; Sulfate; Tungstate; Zinc.